KBase model GCF_000012325.1: Exchange and demand reactions
Organism: Colwellia psychrerythraea 34H
61 reactions.

Boundary reactions, extracellular space, leaves the system: CO2; Succinate; Vitamin B12r; Fumarate; ARSENOBETAINE; Menaquinone 8; (R)-3-Hydroxybutanoate; BET; Thiamin; L-Lysine; Nitrate; L-Isoleucine; Cytosine; Hg2+; D-Mannose; L-Lactate; ocdca; Nitrite; 2-Demethylmenaquinol 8; HYXN; Uracil; Palmitate; Xylose; Choline; L-Leucine; Spermidine; Urea; Menaquinol 8; 4-Hydroxy-benzylalcohol; L-Valine; Cd2+; Cbl; Myristic acid; L-Glutamate; PPi; Putrescine; Pb; Vitamin B12; L-Proline; 2-Demethylmenaquinone 8; Allantoin.

Boundary reactions, extracellular space, both ways: Fe2+; Co2+; Mg; Zn2+; Cl-; Mn2+; fe3; D-Glucose; NH3; Na+; Phosphate; Ca2+; K+; O2; H+; H2O; Cu2+; Sulfate.

Boundary reactions, cytosol, leaves the system: S-Adenosyl-4-methylthio-2-oxobutanoate; Biomass.